A KEGG organism pathway
Organism: Enterobacter sp. 638 (Prokaryotes > Bacteria > Enterobacteria > Enterobacter)
The steps and any description are KEGG's general ones. This genome's genes are matched to them by orthology.

## Reaction sequence 1
Step 1: alpha-D-Glucose => alpha-D-Glucose 6-phosphate. ATP + alpha-D-Glucose <=> ADP + alpha-D-Glucose 6-phosphate (R01786, EC 2.7.1.2). Catalysed by glucokinase: Ent638_2921.
Step 2: alpha-D-Glucose 6-phosphate <=> D-Fructose 6-phosphate (R13199, EC 5.3.1.9). Catalysed by glucose-6-phosphate isomerase: Ent638_0230.
Step 3: D-Fructose 6-phosphate => D-Fructose 1,6-bisphosphate. ATP + D-Fructose 6-phosphate <=> ADP + D-Fructose 1,6-bisphosphate (R00756, EC 2.7.1.11). Catalysed by 6-phosphofructokinase 1: Ent638_4056; 6-phosphofructokinase 2: Ent638_1721.
Step 4: D-Fructose 1,6-bisphosphate <=> Glycerone phosphate + D-Glyceraldehyde 3-phosphate (R01068, EC 4.1.2.13). Catalysed by fructose-bisphosphate aldolase, class II: Ent638_3338, Ent638_0285; fructose-bisphosphate aldolase, class I: Ent638_2708.
Step 5: Glycerone phosphate <=> D-Glyceraldehyde 3-phosphate. D-Glyceraldehyde 3-phosphate <=> Glycerone phosphate (R01015, EC 5.3.1.1). Catalysed by triosephosphate isomerase (TIM): Ent638_4052.
Step 6: D-Glyceraldehyde 3-phosphate <=> 3-Phospho-D-glyceroyl phosphate. D-Glyceraldehyde 3-phosphate + Orthophosphate + NAD+ <=> 3-Phospho-D-glyceroyl phosphate + NADH + H+ (R01061, EC 1.2.1.12). Catalysed by glyceraldehyde 3-phosphate dehydrogenase (phosphorylating): Ent638_1675, Ent638_1955.
Step 7: 3-Phospho-D-glyceroyl phosphate <=> 3-Phospho-D-glycerate. ATP + 3-Phospho-D-glycerate <=> ADP + 3-Phospho-D-glyceroyl phosphate (R01512, EC 2.7.2.3). Catalysed by phosphoglycerate kinase: Ent638_3339.
Step 8: 3-Phospho-D-glycerate <=> 2-Phospho-D-glycerate. 2-Phospho-D-glycerate <=> 3-Phospho-D-glycerate (R01518, EC 5.4.2.11, 5.4.2.12). Catalysed by 2,3-bisphosphoglycerate-dependent phosphoglycerate mutase: Ent638_1246; 2,3-bisphosphoglycerate-independent phosphoglycerate mutase: Ent638_0123; 2,3-bisphosphoglycerate-dependent phosphoglycerate mutase: Ent638_0556.
Step 9: 2-Phospho-D-glycerate <=> Phosphoenolpyruvate. 2-Phospho-D-glycerate <=> Phosphoenolpyruvate + H2O (R00658, EC 4.2.1.11). Catalysed by enolase 1/2/3: Ent638_3233.
Step 10: Phosphoenolpyruvate => Pyruvate. ATP + Pyruvate <=> ADP + Phosphoenolpyruvate (R00200, EC 2.7.1.40). Catalysed by pyruvate kinase: Ent638_1768, Ent638_2423.

## Reaction sequence 2
Step 1: Oxaloacetate => Phosphoenolpyruvate. ATP + Oxaloacetate <=> ADP + Phosphoenolpyruvate + CO2 (R00341, EC 4.1.1.49). Catalysed by phosphoenolpyruvate carboxykinase (ATP): Ent638_3816.
Step 2: Phosphoenolpyruvate <=> 2-Phospho-D-glycerate. Reaction R00658 (Ent638_3233), as in step 9 of reaction sequence 1.
Step 3: 2-Phospho-D-glycerate <=> 3-Phospho-D-glycerate. Reaction R01518 (Ent638_1246, Ent638_0123, Ent638_0556), as in step 8 of reaction sequence 1.
Step 4: 3-Phospho-D-glycerate <=> 3-Phospho-D-glyceroyl phosphate. Reaction R01512 (Ent638_3339), as in step 7 of reaction sequence 1.
Step 5: 3-Phospho-D-glyceroyl phosphate <=> D-Glyceraldehyde 3-phosphate. Reaction R01061 (Ent638_1675, Ent638_1955), as in step 6 of reaction sequence 1.
Step 6: D-Glyceraldehyde 3-phosphate <=> Glycerone phosphate. Reaction R01015 (Ent638_4052), as in step 5 of reaction sequence 1.
Step 7: Glycerone phosphate + D-Glyceraldehyde 3-phosphate <=> D-Fructose 1,6-bisphosphate. Reaction R01068 (Ent638_3338, Ent638_0285, Ent638_2708), as in step 4 of reaction sequence 1.
Step 8: D-Fructose 1,6-bisphosphate => D-Fructose 6-phosphate. D-Fructose 1,6-bisphosphate + H2O <=> D-Fructose 6-phosphate + Orthophosphate (R00762, EC 3.1.3.11). Catalysed by fructose-1,6-bisphosphatase II: Ent638_4048; fructose-1,6-bisphosphatase I: Ent638_0418.

## Reaction sequence 3
Step 1: Pyruvate + Thiamin diphosphate => 2-(alpha-Hydroxyethyl)thiamine diphosphate. Pyruvate + Thiamin diphosphate <=> 2-(alpha-Hydroxyethyl)thiamine diphosphate + CO2 (R00014, EC 1.2.4.1). Catalysed by pyruvate dehydrogenase E1 component: Ent638_0660.
Step 2: 2-(alpha-Hydroxyethyl)thiamine diphosphate + Enzyme N6-(lipoyl)lysine <=> [Dihydrolipoyllysine-residue acetyltransferase] S-acetyldihydrolipoyllysine + Thiamin diphosphate (R03270, EC 1.2.4.1). Catalysed by pyruvate dehydrogenase E1 component: Ent638_0660.
Step 3: [Dihydrolipoyllysine-residue acetyltransferase] S-acetyldihydrolipoyllysine <=> Acetyl-CoA + Enzyme N6-(dihydrolipoyl)lysine. Acetyl-CoA + Enzyme N6-(dihydrolipoyl)lysine <=> CoA + [Dihydrolipoyllysine-residue acetyltransferase] S-acetyldihydrolipoyllysine (R02569, EC 2.3.1.12). Catalysed by pyruvate dehydrogenase E2 component (dihydrolipoyllysine-residue acetyltransferase): Ent638_0661.
  Alternative to steps 1-3: Pyruvate => Acetyl-CoA. Pyruvate + CoA + NAD+ <=> Acetyl-CoA + CO2 + NADH + H+ (R00209, EC 1.2.1.104). Catalysed by pyruvate dehydrogenase E1 component: Ent638_0660; dihydrolipoyl dehydrogenase: Ent638_0662; pyruvate dehydrogenase E2 component (dihydrolipoyllysine-residue acetyltransferase): Ent638_0661. Alternatively: 2 Reduced ferredoxin + Acetyl-CoA + CO2 + 2 H+ <=> 2 Oxidized ferredoxin + Pyruvate + CoA (R01196, EC 1.2.7.1). Catalysed by pyruvate-ferredoxin/flavodoxin oxidoreductase: Ent638_2136. Alternatively: Pyruvate + CoA + Oxidized flavodoxin <=> Acetyl-CoA + CO2 + Reduced flavodoxin (R10866, EC 1.2.8.1). Catalysed by pyruvate-ferredoxin/flavodoxin oxidoreductase: Ent638_2136.
Step 4: Enzyme N6-(dihydrolipoyl)lysine <=> Enzyme N6-(lipoyl)lysine. Enzyme N6-(dihydrolipoyl)lysine + NAD+ <=> Enzyme N6-(lipoyl)lysine + NADH + H+ (R07618, EC 1.8.1.4). Catalysed by dihydrolipoyl dehydrogenase: Ent638_0662.

## Further reactions
  alpha-D-Glucose <=> beta-D-Glucose (R01602, EC 5.1.3.3). Catalysed by aldose 1-epimerase: Ent638_1247.
  beta-D-Glucose => beta-D-Glucose 6-phosphate. ATP + beta-D-Glucose <=> ADP + beta-D-Glucose 6-phosphate (R01600, EC 2.7.1.2). Catalysed by glucokinase: Ent638_2921.
  alpha-D-Glucose 6-phosphate <=> beta-D-Glucose 6-phosphate (R02739, EC 5.1.3.15, 5.3.1.9). Catalysed by glucose-6-phosphate 1-epimerase: Ent638_1674; glucose-6-phosphate isomerase: Ent638_0230.
  alpha-D-Glucose 6-phosphate <=> beta-D-Fructose 6-phosphate (R02740, EC 5.3.1.9). Catalysed by glucose-6-phosphate isomerase: Ent638_0230.
  Pyruvate <=> Phosphoenolpyruvate. ATP + Pyruvate + H2O <=> AMP + Phosphoenolpyruvate + Orthophosphate (R00199, EC 2.7.9.2). Catalysed by pyruvate, water dikinase: Ent638_1745.
  Acetate => Acetyl-CoA. ATP + Acetate + CoA <=> AMP + Diphosphate + Acetyl-CoA (R00235, EC 6.2.1.1). Catalysed by acetyl-CoA synthetase: Ent638_0276.
  Acetaldehyde <=> Acetate. Acetaldehyde + NADP+ + H2O <=> Acetate + NADPH + H+ (R00711, EC 1.2.1.-). Catalysed by aldehyde dehydrogenase: Ent638_0143.
  (S)-Lactate <=> Pyruvate. (S)-Lactate + NAD+ <=> Pyruvate + NADH + H+ (R00703, EC 1.1.1.27). Catalysed by L-lactate dehydrogenase: Ent638_2002.
  Ethanol <=> Acetaldehyde. Ethanol + NADP+ <=> Acetaldehyde + NADPH + H+ (R00746, EC 1.1.1.2). Catalysed by alcohol/geraniol dehydrogenase (NADP+): Ent638_3652.
  Ethanol <=> Acetaldehyde. Ethanol + NAD+ <=> Acetaldehyde + NADH + H+ (R00754, EC 1.1.1.1). Catalysed by alcohol dehydrogenase: Ent638_4074; S-(hydroxymethyl)glutathione dehydrogenase / alcohol dehydrogenase: Ent638_1960; acetaldehyde dehydrogenase / alcohol dehydrogenase: Ent638_2304; alcohol dehydrogenase: Ent638_0142, Ent638_4074.
  D-Glucose 1-phosphate => alpha-D-Glucose. D-Glucose 1-phosphate + H2O <=> alpha-D-Glucose + Orthophosphate (R00947, EC 3.1.3.10). Catalysed by glucose-1-phosphatase: Ent638_1514; glucose-1-phosphatase: Ent638_4093.
  D-Glucose 1-phosphate <=> alpha-D-Glucose 6-phosphate (R00959, EC 5.4.2.2). Catalysed by phosphoglucomutase: Ent638_1203.
  D-Glucose => alpha-D-Glucose 6-phosphate. Protein N(pi)-phospho-L-histidine + D-Glucose <=> Protein histidine + alpha-D-Glucose 6-phosphate (R02738, EC 2.7.1.199). Catalysed by sugar PTS system EIIA component: Ent638_2945; glucose PTS system EIICB or EIICBA component: Ent638_1616; maltose/glucose PTS system EIICB component: Ent638_3015, Ent638_1827, Ent638_3231; glucose PTS system EIICBA or EIICB component: Ent638_0984.
  Salicin => Salicin 6-phosphate. Protein N(pi)-phospho-L-histidine + Salicin <=> Protein histidine + Salicin 6-phosphate (R04394, EC 2.7.1.-). Catalysed by beta-glucoside (arbutin/salicin/cellobiose) PTS system EIICB component: Ent638_3188; sugar PTS system EIIA component: Ent638_2945.
  Salicin 6-phosphate => beta-D-Glucose 6-phosphate. Salicin 6-phosphate + H2O <=> Salicyl alcohol + beta-D-Glucose 6-phosphate (R05134, EC 3.2.1.86). Catalysed by 6-phospho-beta-glucosidase: Ent638_1710; 6-phospho-beta-glucosidase: Ent638_3189, Ent638_2987, Ent638_1307, Ent638_3320, Ent638_2739, Ent638_3965, Ent638_0036.
  Arbutin => Arbutin 6-phosphate. Protein N(pi)-phospho-L-histidine + Arbutin <=> Protein histidine + Arbutin 6-phosphate (R05132, EC 2.7.1.-). Catalysed by beta-glucoside (arbutin/salicin/cellobiose) PTS system EIICB component: Ent638_3188; sugar PTS system EIIA component: Ent638_2945.
  Arbutin 6-phosphate => beta-D-Glucose 6-phosphate. Arbutin 6-phosphate + H2O <=> Hydroquinone + beta-D-Glucose 6-phosphate (R05133, EC 3.2.1.86). Catalysed by 6-phospho-beta-glucosidase: Ent638_1710; 6-phospho-beta-glucosidase: Ent638_3189, Ent638_2987, Ent638_1307, Ent638_3320, Ent638_2739, Ent638_3965, Ent638_0036.

## Compounds on the reference map, across all species
Pyruvate; Acetyl-CoA; D-Glucose; Acetate; Oxaloacetate; Thiamin diphosphate; Phosphoenolpyruvate; Acetaldehyde; D-Fructose 6-phosphate; D-Glucose 1-phosphate; Glycerone phosphate; D-Glyceraldehyde 3-phosphate; (S)-Lactate; 3-Phospho-D-glycerate; beta-D-Glucose; 3-Phospho-D-glyceroyl phosphate; alpha-D-Glucose; D-Fructose 1,6-bisphosphate; Ethanol; 2-Phospho-D-glycerate; alpha-D-Glucose 6-phosphate; 2,3-Bisphospho-D-glycerate; beta-D-Glucose 6-phosphate; Salicin; 2-(alpha-Hydroxyethyl)thiamine diphosphate; Arbutin; Arbutin 6-phosphate; Salicin 6-phosphate; Enzyme N6-(lipoyl)lysine; Enzyme N6-(dihydrolipoyl)lysine; [Dihydrolipoyllysine-residue acetyltransferase] S-acetyldihydrolipoyllysine

The pathway described above: Glycolysis / Gluconeogenesis - Enterobacter sp. 638
KEGG pathway ent00010
Class: Metabolism > Carbohydrate metabolism

Glycolysis is the process of converting glucose into pyruvate and generating small amounts of ATP (energy) and NADH (reducing power). It is a central pathway that produces important precursor metabolites: six-carbon compounds of glucose-6P and fructose-6P and three-carbon compounds of glycerone-P, glyceraldehyde-3P, glycerate-3P, phosphoenolpyruvate, and pyruvate. Acetyl-CoA, another important precursor metabolite, is produced by oxidative decarboxylation of pyruvate. When the enzyme genes of this pathway are examined in completely sequenced genomes, the reaction steps of three-carbon compounds from glycerone-P to pyruvate form a conserved core module, which is found in almost all organisms and which sometimes contains operon structures in bacterial genomes. Gluconeogenesis is a synthesis pathway of glucose from noncarbohydrate precursors. It is essentially a reversal of glycolysis with minor variations of alternative paths.

## Modules complete in this genome
  Glycolysis, core module involving three-carbon compounds (M00002)
  Gluconeogenesis, oxaloacetate => fructose-6P (M00003)
  Glycolysis (Embden-Meyerhof pathway), glucose => pyruvate (M00001)
  Pyruvate oxidation, pyruvate => acetyl-CoA (M00307)

## Related pathways
  Citrate cycle (TCA cycle); Pentose phosphate pathway; Starch and sucrose metabolism; Pyruvate metabolism; Propanoate metabolism; Carbon fixation by Calvin cycle
